A KEGG organism pathway
Organism: Helicobacter pylori 908 (Prokaryotes > Bacteria > Campylobacterota > Helicobacter)
Genes are placed on KEGG's reference pathway by orthology. The organism may not use every step.

## Reactions
- Acrylamide => Acrylic acid. Acrylic acid + Ammonia <=> Acrylamide + H2O (R05551, EC 3.5.1.4). Catalysed by amidase: amiE (hp908_0308).
- 2-Phenylacetamide => Phenylacetic acid. 2-Phenylacetamide + H2O <=> Phenylacetic acid + Ammonia (R02540, EC 3.5.1.4). Catalysed by amidase: amiE.

Name of this pathway: Styrene degradation - Helicobacter pylori 908
KEGG pathway hpi00643
Class: Metabolism > Xenobiotics biodegradation and metabolism
